One subsystem of GCA_040096145.1 (dienerlab/2026_strain_course), a genome-scale metabolic model of an organism or community that the file does not name: 88 reactions and 13 genes.

1. Trehalose-6-phosphate phosphohydrolase, EC 3.1.3.12
   H2O + Trehalose 6-phosphate → Phosphate + TRHL  (cytosol)
   Genes: JBBMFH010000013_1_115

2. Dodecanoyl-[acyl-carrier protein]:malonyl-CoA C-acyltransferase(decarboxylating, oxoacyl- and enoyl-reducing), EC 1.3.1.9
   H+ + NADH + (2E)-Dodecenoyl-[acp] → NAD + Dodecanoyl-ACP  (cytosol)
   Genes: JBBMFH010000013_1_19 or JBBMFH010000017_1_95

3. dodecanoyl-[acyl-carrier-protein]:malonyl-[acyl-carrier-protein] C-acyltransferase (decarboxylating), EC 2.3.1.179, 2.3.1.41
   H+ + Dodecanoyl-ACP + Malonyl-acyl-carrierprotein- → CO2 + 3-oxotetradecanoyl-acp + ACP  (cytosol)
   Genes: JBBMFH010000001_1_367 or JBBMFH010000002_1_157 or JBBMFH010000002_1_161 or JBBMFH010000013_1_19 or JBBMFH010000014_1_54

4. (3R)-3-Hydroxytetradecanoyl-[acyl-carrier-protein]:NADP+ oxidoreductase, EC 1.1.1.100
   NADP + HMA ⇌ H+ + NADPH + 3-oxotetradecanoyl-acp  (cytosol)
   Genes: JBBMFH010000002_1_159 or JBBMFH010000013_1_19 or JBBMFH010000014_1_55

5. acetyl-CoA:[acyl-carrier-protein] S-acetyltransferase, EC 2.3.1.180
   Acetyl-CoA + ACP ⇌ CoA + Acetyl-ACP  (cytosol)
   Genes: JBBMFH010000002_1_157 or JBBMFH010000013_1_19

6. Acyl-[acyl-carrier-protein]:malonyl-[acyl-carrier-protein] C-acyltransferase (decarboxylating), EC 2.3.1.179, 2.3.1.41
   H+ + Malonyl-acyl-carrierprotein- + Acetyl-ACP → CO2 + Acetoacetyl-ACP + ACP  (cytosol)
   Genes: JBBMFH010000001_1_367 or JBBMFH010000002_1_157 or JBBMFH010000002_1_161 or JBBMFH010000013_1_19 or JBBMFH010000014_1_54

7. (3R)-3-Hydroxybutanoyl-[acyl-carrier protein]:NADP+ oxidoreductase, EC 1.1.1.100
   NADP + (R)-3-Hydroxybutanoyl-[acyl-carrier protein] ⇌ H+ + NADPH + Acetoacetyl-ACP  (cytosol)
   Genes: JBBMFH010000002_1_159 or JBBMFH010000013_1_19 or JBBMFH010000014_1_55

8. Malonyl-CoA:[acyl-carrier-protein] S-malonyltransferase, EC 2.3.1.39
   Malonyl-CoA + ACP → CoA + Malonyl-acyl-carrierprotein-  (cytosol)
   Genes: JBBMFH010000002_1_158 or JBBMFH010000013_1_19

9. Octanoyl-[acyl-carrier protein]:malonyl-[acyl-carrier-protein] C-acyltransferase (decarboxylating), EC 2.3.1.179, 2.3.1.41
   H+ + Octanoyl-ACP + Malonyl-acyl-carrierprotein- → CO2 + 3-oxodecanoyl-acp + ACP  (cytosol)
   Genes: JBBMFH010000001_1_367 or JBBMFH010000002_1_157 or JBBMFH010000002_1_161 or JBBMFH010000013_1_19 or JBBMFH010000014_1_54

10. (3R)-3-Hydroxydecanoyl-[acyl-carrier-protein]:NADP+ oxidoreductase, EC 1.1.1.100
   H+ + NADPH + 3-oxodecanoyl-acp → NADP + (R)-3-Hydroxydecanoyl-[acyl-carrier protein]  (cytosol)
   Genes: JBBMFH010000002_1_159 or JBBMFH010000013_1_19 or JBBMFH010000014_1_55

11. (3R)-3-Hydroxybutanoyl-[acyl-carrier-protein] hydro-lyase, EC 4.2.1.59
   (R)-3-Hydroxydecanoyl-[acyl-carrier protein] ⇌ H2O + (2E)-Decenoyl-[acp]  (cytosol)
   Genes: JBBMFH010000002_1_48 or JBBMFH010000013_1_19 or JBBMFH010000023_1_52

12. Decanoyl-[acyl-carrier protein]:malonyl-CoA C-acyltransferase(decarboxylating, oxoacyl- and enoyl-reducing), EC 1.3.1.9
   H+ + NADH + (2E)-Decenoyl-[acp] → NAD + Decanoyl-ACP  (cytosol)
   Genes: JBBMFH010000013_1_19 or JBBMFH010000017_1_95

13. Decanoyl-[acyl-carrier protein]:malonyl-[acyl-carrier-protein] C-acyltransferase (decarboxylating), EC 2.3.1.179, 2.3.1.41
   H+ + Decanoyl-ACP + Malonyl-acyl-carrierprotein- → CO2 + 3-oxododecanoyl-acp + ACP  (cytosol)
   Genes: JBBMFH010000001_1_367 or JBBMFH010000002_1_157 or JBBMFH010000002_1_161 or JBBMFH010000013_1_19 or JBBMFH010000014_1_54

14. (3R)-3-Hydroxydodecanoyl-[acyl-carrier-protein]:NADP+ oxidoreductase, EC 1.1.1.100
   NADP + D-3-Hydroxydodecanoyl-[acp] ⇌ H+ + NADPH + 3-oxododecanoyl-acp  (cytosol)
   Genes: JBBMFH010000002_1_159 or JBBMFH010000013_1_19 or JBBMFH010000014_1_55

15. Tetradecanoyl-[acyl-carrier protein]:malonyl-[acyl-carrier-protein] C-acyltransferase (decarboxylating), EC 2.3.1.179, 2.3.1.41
   H+ + Myristoyl-ACP + Malonyl-acyl-carrierprotein- → CO2 + 3-oxohexadecanoyl-acp + ACP  (cytosol)
   Genes: JBBMFH010000001_1_367 or JBBMFH010000002_1_157 or JBBMFH010000002_1_161 or JBBMFH010000013_1_19 or JBBMFH010000014_1_54

16. (3R)-3-Hydroxypalmitoyl-[acyl-carrier-protein]:NADP+ oxidoreductase, EC 1.1.1.100
   NADP + R-3-hydroxypalmitoyl-acyl-carrierprotein- ⇌ H+ + NADPH + 3-oxohexadecanoyl-acp  (cytosol)
   Genes: JBBMFH010000002_1_159 or JBBMFH010000013_1_19 or JBBMFH010000014_1_55

17. butyryl-[acyl-carrier protein]:malonyl-[acyl-carrier-protein] C-acyltransferase (decarboxylating), EC 2.3.1.179, 2.3.1.41
   H+ + Butyryl-ACP + Malonyl-acyl-carrierprotein- → CO2 + 3-Oxohexanoyl-[acp] + ACP  (cytosol)
   Genes: JBBMFH010000001_1_367 or JBBMFH010000002_1_157 or JBBMFH010000002_1_161 or JBBMFH010000013_1_19 or JBBMFH010000014_1_54

18. (3R)-3-Hydroxyhexanoyl-[acyl-carrier-protein]:NADP+ oxidoreductase, EC 1.1.1.100
   NADP + D-3-Hydroxyhexanoyl-[acp] ⇌ H+ + NADPH + 3-Oxohexanoyl-[acp]  (cytosol)
   Genes: JBBMFH010000002_1_159 or JBBMFH010000013_1_19 or JBBMFH010000014_1_55

19. hexanoyl-[acyl-carrier protein]:malonyl-[acyl-carrier-protein] C-acyltransferase (decarboxylating), EC 2.3.1.179, 2.3.1.41
   H+ + Hexanoyl-ACP + Malonyl-acyl-carrierprotein- → CO2 + 3-oxooctanoyl-acp + ACP  (cytosol)
   Genes: JBBMFH010000001_1_367 or JBBMFH010000002_1_157 or JBBMFH010000002_1_161 or JBBMFH010000013_1_19 or JBBMFH010000014_1_54

20. (3R)-3-Hydroxyoctanoyl-[acyl-carrier-protein]:NADP+ oxidoreductase, EC 1.1.1.100
   NADP + (R)-3-Hydroxyoctanoyl-[acyl-carrier protein] ⇌ H+ + NADPH + 3-oxooctanoyl-acp  (cytosol)
   Genes: JBBMFH010000002_1_159 or JBBMFH010000013_1_19 or JBBMFH010000014_1_55

21. 3-oxoacyl-[acyl-carrier-protein] synthase (n-C12:1), EC 2.3.1.179, 2.3.1.41
   H+ + Malonyl-acyl-carrierprotein- + cis-dec-3-enoyl-[acyl-carrier protein] → CO2 + ACP + 3-oxo-cis-dodec-5-enoyl-[acyl-carrier protein]  (cytosol)
   Genes: JBBMFH010000001_1_367 or JBBMFH010000002_1_161 or JBBMFH010000014_1_54

22. 3-oxoacyl-[acyl-carrier-protein] reductase (n-C12:1), EC 1.1.1.100
   H+ + NADPH + 3-oxo-cis-dodec-5-enoyl-[acyl-carrier protein] ⇌ NADP + (R)-3-hydroxy-cis-dodec-5-enoyl-[acyl-carrier protein]  (cytosol)
   Genes: JBBMFH010000002_1_159 or JBBMFH010000014_1_55

23. 3-hydroxyacyl-[acyl-carrier-protein] dehydratase (n-C12:1), EC 4.2.1.59
   (R)-3-hydroxy-cis-dodec-5-enoyl-[acyl-carrier protein] → H2O + trans-3-cis-5-dodecenoyl-[acyl-carrier protein]  (cytosol)
   Genes: JBBMFH010000002_1_48 or JBBMFH010000023_1_52

24. enoyl-[acyl-carrier-protein] reductase (NADH) (n-C12:1), EC 1.3.1.9
   H+ + NADH + trans-3-cis-5-dodecenoyl-[acyl-carrier protein] ⇌ NAD + cis-dodec-5-enoyl-[acyl-carrier protein]  (cytosol)
   Genes: JBBMFH010000017_1_95

25. 3-oxoacyl-[acyl-carrier-protein] synthase (n-C14:1), EC 2.3.1.179, 2.3.1.41
   H+ + Malonyl-acyl-carrierprotein- + cis-dodec-5-enoyl-[acyl-carrier protein] → CO2 + ACP + 3-oxo-cis-myristol-7-eoyl-[acyl-carrier protein]  (cytosol)
   Genes: JBBMFH010000001_1_367 or JBBMFH010000002_1_161 or JBBMFH010000014_1_54

26. 3-oxoacyl-[acyl-carrier-protein] reductase (n-C14:1), EC 1.1.1.100
   H+ + NADPH + 3-oxo-cis-myristol-7-eoyl-[acyl-carrier protein] ⇌ NADP + (R)-3-hydroxy-cis-myristol-7-eoyl-[acyl-carrier protein]  (cytosol)
   Genes: JBBMFH010000002_1_159 or JBBMFH010000014_1_55

27. 3-hydroxyacyl-[acyl-carrier-protein] dehydratase (n-C14:1), EC 4.2.1.59
   (R)-3-hydroxy-cis-myristol-7-eoyl-[acyl-carrier protein] → H2O + trans-3-cis-7-myristoleoyl-[acyl-carrier protein]  (cytosol)
   Genes: JBBMFH010000002_1_48 or JBBMFH010000023_1_52

28. enoyl-[acyl-carrier-protein] reductase (NADH) (n-C14:1), EC 1.3.1.9
   H+ + NADH + trans-3-cis-7-myristoleoyl-[acyl-carrier protein] ⇌ NAD + Tetradecenoyl-ACP  (cytosol)
   Genes: JBBMFH010000017_1_95

29. 3-oxoacyl-[acyl-carrier-protein] synthase (n-C16:1), EC 2.3.1.179, 2.3.1.41
   H+ + Malonyl-acyl-carrierprotein- + Tetradecenoyl-ACP → CO2 + ACP + 3-oxo-cis-palm-9-eoyl-[acyl-carrier protein]  (cytosol)
   Genes: JBBMFH010000001_1_367 or JBBMFH010000002_1_161 or JBBMFH010000014_1_54

30. 3-oxoacyl-[acyl-carrier-protein] reductase (n-C16:1), EC 1.1.1.100
   H+ + NADPH + 3-oxo-cis-palm-9-eoyl-[acyl-carrier protein] ⇌ NADP + (R)-3-hydroxy-cis-palm-9-eoyl-[acyl-carrier protein]  (cytosol)
   Genes: JBBMFH010000002_1_159 or JBBMFH010000014_1_55

31. 3-hydroxyacyl-[acyl-carrier-protein] dehydratase (n-C16:1), EC 4.2.1.59
   (R)-3-hydroxy-cis-palm-9-eoyl-[acyl-carrier protein] → H2O + trans-3-cis-9-palmitoleoyl-[acyl-carrier protein]  (cytosol)
   Genes: JBBMFH010000002_1_48 or JBBMFH010000023_1_52

32. enoyl-[acyl-carrier-protein] reductase (NADH) (n-C16:1), EC 1.3.1.9
   H+ + NADH + trans-3-cis-9-palmitoleoyl-[acyl-carrier protein] ⇌ NAD + Hexadecenoyl-ACP  (cytosol)
   Genes: JBBMFH010000017_1_95

33. 3-oxoacyl-[acyl-carrier-protein] synthase (n-C18:1), EC 2.3.1.179, 2.3.1.41
   H+ + Malonyl-acyl-carrierprotein- + Hexadecenoyl-ACP → CO2 + ACP + 3-oxo-cis-vacc-11-enoyl-[acyl-carrier protein]  (cytosol)
   Genes: JBBMFH010000001_1_367 or JBBMFH010000002_1_161 or JBBMFH010000014_1_54

34. 3-oxoacyl-[acyl-carrier-protein] reductase (n-C18:1), EC 1.1.1.100
   H+ + NADPH + 3-oxo-cis-vacc-11-enoyl-[acyl-carrier protein] ⇌ NADP + (R)-3-hydroxy-cis-vacc-11-enoyl-[acyl-carrier protein]  (cytosol)
   Genes: JBBMFH010000002_1_159 or JBBMFH010000014_1_55

35. 3-hydroxyacyl-[acyl-carrier-protein] dehydratase (n-C18:1), EC 4.2.1.59
   (R)-3-hydroxy-cis-vacc-11-enoyl-[acyl-carrier protein] → H2O + trans-3-cis-11-vacceoyl-[acyl-carrier protein]  (cytosol)
   Genes: JBBMFH010000002_1_48 or JBBMFH010000023_1_52

36. enoyl-[acyl-carrier-protein] reductase (NADH) (n-C18:1), EC 1.3.1.9
   H+ + NADH + trans-3-cis-11-vacceoyl-[acyl-carrier protein] ⇌ NAD + Octadecenoyl-ACP  (cytosol)
   Genes: JBBMFH010000017_1_95

37. 3-oxoacyl-[acyl-carrier-protein] synthase (n-C18:0), EC 2.3.1.179, 2.3.1.41
   H+ + Malonyl-acyl-carrierprotein- + Palmitoyl-ACP → CO2 + ACP + 3-Oxooctadecanoyl-[acyl-carrier protein]  (cytosol)
   Genes: JBBMFH010000001_1_367 or JBBMFH010000002_1_161 or JBBMFH010000014_1_54

38. 3-oxoacyl-[acyl-carrier-protein] reductase (n-C18:0), EC 1.1.1.100
   H+ + NADPH + 3-Oxooctadecanoyl-[acyl-carrier protein] ⇌ NADP + R-3-Hydroxyoctadecanoyl-acyl-carrierprotein-  (cytosol)
   Genes: JBBMFH010000002_1_159 or JBBMFH010000014_1_55

39. 3-hydroxyacyl-[acyl-carrier-protein] dehydratase (n-C18:0), EC 4.2.1.59
   R-3-Hydroxyoctadecanoyl-acyl-carrierprotein- → H2O + trans-octadec-2-enoyl-[acyl-carrier protein]  (cytosol)
   Genes: JBBMFH010000002_1_48 or JBBMFH010000023_1_52

40. b-ketoacyl synthetase (Iso-C14:0), EC 2.3.1.179, 2.3.1.41
   12 H+ + 8 NADPH + 4 Malonyl-acyl-carrierprotein- + Iso-C6:0 ACP → 4 H2O + 4 CO2 + 8 NADP + 4 ACP + Iso-C14:0 ACP  (cytosol)
   Genes: JBBMFH010000001_1_367 or JBBMFH010000002_1_161 or JBBMFH010000014_1_54

41. b-ketoacyl synthetase (Iso-C15:0), EC 2.3.1.179, 2.3.1.41
   12 H+ + 8 NADPH + 4 Malonyl-acyl-carrierprotein- + Iso-C7:0 ACP → 4 H2O + 4 CO2 + 8 NADP + 4 ACP + iso-C15:0 ACP  (cytosol)
   Genes: JBBMFH010000001_1_367 or JBBMFH010000002_1_161 or JBBMFH010000014_1_54

42. b-ketoacyl synthetase (C15:0), EC 2.3.1.179, 2.3.1.41
   15 H+ + 10 NADPH + 5 Malonyl-acyl-carrierprotein- + Fatty Acid (n-C5:0 ACP) → 5 H2O + 5 CO2 + 10 NADP + 5 ACP + pentadecanoyl-ACP (n-C15:0ACP)  (cytosol)
   Genes: JBBMFH010000001_1_367 or JBBMFH010000002_1_161 or JBBMFH010000014_1_54

43. b-ketoacyl synthetase (Iso-C16:0), EC 2.3.1.179, 2.3.1.41
   15 H+ + 10 NADPH + 5 Malonyl-acyl-carrierprotein- + Iso-C6:0 ACP → 5 H2O + 5 CO2 + 10 NADP + 5 ACP + Iso-C16:0 ACP  (cytosol)
   Genes: JBBMFH010000001_1_367 or JBBMFH010000002_1_161 or JBBMFH010000014_1_54

44. b-ketoacyl synthetase (C17:0), EC 2.3.1.179, 2.3.1.41
   18 H+ + 12 NADPH + 6 Malonyl-acyl-carrierprotein- + Fatty Acid (n-C5:0 ACP) → 6 H2O + 6 CO2 + 12 NADP + 6 ACP + heptadecanoyl-ACP (n-C17:0ACP)  (cytosol)
   Genes: JBBMFH010000001_1_367 or JBBMFH010000002_1_161 or JBBMFH010000014_1_54

45. (3R)-3-Hydroxybutanoyl-[acyl-carrier-protein] hydro-lyase, EC 4.2.1.59
   (R)-3-Hydroxybutanoyl-[acyl-carrier protein] → H2O + But-2-enoyl-[acyl-carrier protein]  (cytosol)
   Genes: JBBMFH010000002_1_48 or JBBMFH010000023_1_52

46. Butyryl-[acyl-carrier protein]:malonyl-CoA C-acyltransferase(decarboxylating, oxoacyl- and enoyl-reducing), EC 1.3.1.9
   H+ + NADH + But-2-enoyl-[acyl-carrier protein] → NAD + Butyryl-ACP  (cytosol)
   Genes: JBBMFH010000013_1_19 or JBBMFH010000017_1_95

47. 3-hydroxyacyl-[acyl-carrier-protein] dehydratase (n-C4:0), EC 4.2.1.59
   (R)-3-Hydroxyacyl-[acyl-carrier protein] ⇌ H2O + But-2-enoyl-[acyl-carrier protein]  (cytosol)
   Genes: JBBMFH010000002_1_48 or JBBMFH010000023_1_52

48. (3R)-3-Hydroxybutanoyl-[acyl-carrier-protein] hydro-lyase, EC 4.2.1.59
   D-3-Hydroxyhexanoyl-[acp] ⇌ H2O + (2E)-Hexenoyl-[acp]  (cytosol)
   Genes: JBBMFH010000002_1_48 or JBBMFH010000013_1_19 or JBBMFH010000023_1_52

49. Hexanoyl-[acyl-carrier protein]:malonyl-CoA C-acyltransferase(decarboxylating, oxoacyl- and enoyl-reducing), EC 1.3.1.9
   H+ + NADH + (2E)-Hexenoyl-[acp] → NAD + Hexanoyl-ACP  (cytosol)
   Genes: JBBMFH010000013_1_19 or JBBMFH010000017_1_95

50. (3R)-3-Hydroxypalmitoyl-[acyl-carrier-protein] hydro-lyase, EC 4.2.1.59
   R-3-hydroxypalmitoyl-acyl-carrierprotein- ⇌ H2O + (2E)-Hexadecenoyl-[acp]  (cytosol)
   Genes: JBBMFH010000002_1_48 or JBBMFH010000013_1_19 or JBBMFH010000023_1_52

51. Hexadecanoyl-[acyl-carrier protein]:malonyl-CoA C-acyltransferase(decarboxylating, oxoacyl- and enoyl-reducing), EC 1.3.1.9
   H+ + NADH + (2E)-Hexadecenoyl-[acp] → NAD + hexadecanoyl-acp  (cytosol)
   Genes: JBBMFH010000013_1_19 or JBBMFH010000017_1_95

52. trans hexadecenoyl-[acp] reductase, EC 1.3.1.9
   H+ + NADH + (2E)-Hexadecenoyl-[acp] → NAD + Palmitoyl-ACP  (cytosol)
   Genes: JBBMFH010000017_1_95

53. (3R)-3-Hydroxybutanoyl-[acyl-carrier-protein] hydro-lyase, EC 4.2.1.59
   (R)-3-Hydroxyoctanoyl-[acyl-carrier protein] → H2O + (2E)-Octenoyl-[acp]  (cytosol)
   Genes: JBBMFH010000002_1_48 or JBBMFH010000013_1_19 or JBBMFH010000023_1_52

54. Octanoyl-[acyl-carrier protein]:malonyl-CoA C-acyltransferase(decarboxylating, oxoacyl- and enoyl-reducing), EC 1.3.1.9
   H+ + NADH + (2E)-Octenoyl-[acp] → NAD + Octanoyl-ACP  (cytosol)
   Genes: JBBMFH010000013_1_19 or JBBMFH010000017_1_95

55. (3R)-3-Hydroxypalmitoyl-[acyl-carrier-protein] hydro-lyase, EC 4.2.1.59
   HMA ⇌ H2O + (2E)-Tetradecenoyl-[acp]  (cytosol)
   Genes: JBBMFH010000002_1_48 or JBBMFH010000013_1_19 or JBBMFH010000023_1_52

56. Tetradecanoyl-[acyl-carrier protein]:malonyl-CoA C-acyltransferase(decarboxylating, oxoacyl- and enoyl-reducing), EC 1.3.1.9
   H+ + NADH + (2E)-Tetradecenoyl-[acp] → NAD + Myristoyl-ACP  (cytosol)
   Genes: JBBMFH010000013_1_19 or JBBMFH010000017_1_95

57. 4-methyl-3-oxo-hexanoyl-ACP:NADP+ oxidoreductase, EC 1.1.1.100
   H+ + NADPH + 4-methyl-3-oxo-hexanoyl-ACP ⇌ NADP + 4-methyl-3-hydroxy-hexanoyl-ACP  (cytosol)
   Genes: JBBMFH010000002_1_159 or JBBMFH010000014_1_55

58. 6-methyl-3-oxo-octanoyl-ACP:NADP+ oxidoreductase, EC 1.1.1.100
   H+ + NADPH + 6-methyl-3-oxo-octanoyl-ACP ⇌ NADP + 6-methyl-3-hydroxy-octanoyl-ACP  (cytosol)
   Genes: JBBMFH010000002_1_159 or JBBMFH010000014_1_55

59. 8-methyl-3-oxo-decanoyl-ACP:NADP+ oxidoreductase, EC 1.1.1.100
   H+ + NADPH + 8-methyl-3-oxo-decanoyl-ACP ⇌ NADP + 8-methyl-3-hydroxy-decanoyl-ACP  (cytosol)
   Genes: JBBMFH010000002_1_159 or JBBMFH010000014_1_55

60. 10-methyl-3-oxo-dodecanoyl-ACP:NADP+ oxidoreductase, EC 1.1.1.100
   H+ + NADPH + 10-methyl-3-oxo-dodecanoyl-ACP ⇌ NADP + 10-methyl-3-hydroxy-dodecanoyl-ACP  (cytosol)
   Genes: JBBMFH010000002_1_159 or JBBMFH010000014_1_55

61. 12-methyl-3-oxo-tetra-decanoyl-ACP:NADP+ oxidoreductase, EC 1.1.1.100
   H+ + NADPH + 12-methyl-3-oxo-tetra-decanoyl-ACP ⇌ NADP + 12-methyl-3-hydroxy-tetra-decanoyl-ACP  (cytosol)
   Genes: JBBMFH010000002_1_159 or JBBMFH010000014_1_55

62. 14-methyl-3-oxo-hexa-decanoyl-ACP:NADP+ oxidoreductase, EC 1.1.1.100
   H+ + NADPH + 14-methyl-3-oxo-hexa-decanoyl-ACP ⇌ NADP + 14-methyl-3-hydroxy-hexa-decanoyl-ACP  (cytosol)
   Genes: JBBMFH010000002_1_159 or JBBMFH010000014_1_55

63. 5-methyl-3-oxo-hexanoyl-ACP:NADP+ oxidoreductase, EC 1.1.1.100
   H+ + NADPH + 5-methyl-3-oxo-hexanoyl-ACP ⇌ NADP + 5-methyl-3-hydroxy-hexanoyl-ACP  (cytosol)
   Genes: JBBMFH010000002_1_159 or JBBMFH010000014_1_55

64. 7-methyl-3-oxo-octanoyl-ACP:NADP+ oxidoreductase, EC 1.1.1.100
   H+ + NADPH + 7-methyl-3-oxo-octanoyl-ACP ⇌ NADP + 7-methyl-3-hydroxy-octanoyl-ACP  (cytosol)
   Genes: JBBMFH010000002_1_159 or JBBMFH010000014_1_55

65. 9-methyl-3-oxo-decanoyl-ACP:NADP+ oxidoreductase, EC 1.1.1.100
   H+ + NADPH + 9-methyl-3-oxo-decanoyl-ACP ⇌ NADP + 9-methyl-3-hydroxy-decanoyl-ACP  (cytosol)
   Genes: JBBMFH010000002_1_159 or JBBMFH010000014_1_55

66. 11-methyl-3-oxo-dodecanoyl-ACP:NADP+ oxidoreductase, EC 1.1.1.100
   H+ + NADPH + 11-methyl-3-oxo-dodecanoyl-ACP ⇌ NADP + 11-methyl-3-hydroxy-dodecanoyl-ACP  (cytosol)
   Genes: JBBMFH010000002_1_159 or JBBMFH010000014_1_55

67. 13-methyl-3-oxo-tetra-decanoyl-ACP:NADP+ oxidoreductase, EC 1.1.1.100
   H+ + NADPH + 13-methyl-3-oxo-tetra-decanoyl-ACP ⇌ NADP + 13-methyl-3-hydroxy-tetra-decanoyl-ACP  (cytosol)
   Genes: JBBMFH010000002_1_159 or JBBMFH010000014_1_55

68. 15-methyl-3-oxo-hexa-decanoyl-ACP:NADP+ oxidoreductase, EC 1.1.1.100
   H+ + NADPH + 15-methyl-3-oxo-hexa-decanoyl-ACP ⇌ NADP + 15-methyl-3-hydroxy-hexa-decanoyl-ACP  (cytosol)
   Genes: JBBMFH010000002_1_159 or JBBMFH010000014_1_55

69. 4-methyl-3-oxo-pentanoyl-ACP:NADP+ oxidoreductase, EC 1.1.1.100
   H+ + NADPH + 4-methyl-3-oxo-pentanoyl-ACP ⇌ NADP + 4-methyl-3-hydroxy-pentanoyl-ACP  (cytosol)
   Genes: JBBMFH010000002_1_159 or JBBMFH010000014_1_55

70. 6-methyl-3-oxo-heptanoyl-ACP:NADP+ oxidoreductase, EC 1.1.1.100
   H+ + NADPH + 6-methyl-3-oxo-heptanoyl-ACP ⇌ NADP + 6-methyl-3-hydroxy-heptanoyl-ACP  (cytosol)
   Genes: JBBMFH010000002_1_159 or JBBMFH010000014_1_55

71. 8-methyl-3-oxo-nonanoyl-ACP:NADP+ oxidoreductase, EC 1.1.1.100
   H+ + NADPH + 8-methyl-3-oxo-nonanoyl-ACP ⇌ NADP + 8-methyl-3-hydroxy-nonanoyl-ACP  (cytosol)
   Genes: JBBMFH010000002_1_159 or JBBMFH010000014_1_55

72. 10-methyl-3-oxo-undecanoyl-ACP:NADP+ oxidoreductase, EC 1.1.1.100
   H+ + NADPH + 10-methyl-3-oxo-undecanoyl-ACP ⇌ NADP + 10-methyl-3-hydroxy-undecanoyl-ACP  (cytosol)
   Genes: JBBMFH010000002_1_159 or JBBMFH010000014_1_55

73. 12-methyl-3-oxo-tridecanoyl-ACP:NADP+ oxidoreductase, EC 1.1.1.100
   H+ + NADPH + 12-methyl-3-oxo-tridecanoyl-ACP ⇌ NADP + 12-methyl-3-hydroxy-tridecanoyl-ACP  (cytosol)
   Genes: JBBMFH010000002_1_159 or JBBMFH010000014_1_55

74. 14-methyl-3-oxo-pentadecanoyl-ACP:NADP+ oxidoreductase, EC 1.1.1.100
   H+ + NADPH + 14-methyl-3-oxo-pentadecanoyl-ACP ⇌ NADP + 14-methyl-3-hydroxy-pentadecanoyl-ACP  (cytosol)
   Genes: JBBMFH010000002_1_159 or JBBMFH010000014_1_55

75. 3-Hydroxyoctodecanoyl-ACP:NADP+ oxidoreductase, EC 1.1.1.100
   H+ + NADPH + 3-Oxooctodecanoyl-ACP ⇌ NADP + 3-Hydroxyoctodecanoyl-ACP  (cytosol)
   Genes: JBBMFH010000002_1_159 or JBBMFH010000014_1_55

76. acyl-[acyl-carrier-protein]:NAD+ oxidoreductase, EC 1.3.1.9
   H+ + NADH + trans-2,3-Dehydroacyl-[acyl-carrier protein] → NAD + Acyl-[acyl-carrier protein]  (cytosol)
   Genes: JBBMFH010000017_1_95

77. S-Adenosyl-L-methionine:unsaturated-phospholipid methyltransferase (cyclizing), EC 2.1.1.79
   S-Adenosyl-L-methionine + Phospholipid olefinic fatty acid → H+ + S-Adenosyl-homocysteine + Phospholipid cyclopropane fatty acid  (cytosol)
   Genes: JBBMFH010000004_1_104

78. (3R)-3-Hydroxypalmitoyl-[acyl-carrier protein] hydro-lyase, EC 4.2.1.59
   R-3-hydroxypalmitoyl-acyl-carrierprotein- ⇌ H2O + 2-Hexadecenoyl-[acyl-carrier protein]  (cytosol)
   Genes: JBBMFH010000002_1_48 or JBBMFH010000023_1_52

79. rxn07579, EC 1.3.1.9
   H+ + NADH + (2E)-Octadecenoyl-[acp] → NAD + Stearoyl-[acyl-carrier protein]  (cytosol)
   Genes: JBBMFH010000017_1_95

80. cyclopropane fatty acid synthase (Phosphatidylethanolamine, n-C16:0), EC 2.1.1.79
   2 S-Adenosyl-L-methionine + phosphatidylethanolamine dihexadec-9enoyl → 3 H+ + 2 S-Adenosyl-homocysteine + cyclopropane phosphatidylethanolamine dihexadec-9,10-cyclo-anoyl  (cytosol)
   Genes: JBBMFH010000004_1_104

81. cyclopropane fatty acid synthase (Phosphatidylglycerol, n-C16:0), EC 2.1.1.79
   2 S-Adenosyl-L-methionine + Phosphatidylglycerol dihexadec-9-enoyl → 2 H+ + 2 S-Adenosyl-homocysteine + cyclopropane phosphatidylglycerol dihexadec-9,10-cyclo-anoyl  (cytosol)
   Genes: JBBMFH010000004_1_104

82. cyclopropane fatty acid synthase (Phosphatidylethanolamine, n-C18:0), EC 2.1.1.79
   2 S-Adenosyl-L-methionine + phosphatidylethanolamine dioctadec-11-enoyl → 3 H+ + 2 S-Adenosyl-homocysteine + cyclopropane phosphatidylethanolamine dioctadec-11,12-cyclo-anoyl  (cytosol)
   Genes: JBBMFH010000004_1_104

83. cyclopropane fatty acid synthase (Phosphatidylglycerol, n-C18:0), EC 2.1.1.79
   2 S-Adenosyl-L-methionine + Phosphatidylglycerol dioctadec-11-enoyl → 2 H+ + 2 S-Adenosyl-homocysteine + cyclopropane phosphatidylglycerol dioctadec-11,12-cyclo-anoyl  (cytosol)
   Genes: JBBMFH010000004_1_104

84. 6-O-mycolyl-trehalose-6-phosphatase, EC 3.1.3.12
   H2O + 6-O-mycolyl-trehalose-6-phosphate-c0 → Phosphate + alpha,alpha'-Trehalose 6-mycolate  (cytosol)
   Genes: JBBMFH010000013_1_115

85. 6-O-cis-methoxy-mycolyl-trehalose-6-phosphatase, EC 3.1.3.12
   H2O + 6-O-cis-methoxy-mycolyl-trehalose 6-phosphate → Phosphate + trehalose-cis-methoxy-mono-mycolate  (cytosol)
   Genes: JBBMFH010000013_1_115

86. 6-O-trans-methoxy-mycolyl-trehalose-6-phosphatase, EC 3.1.3.12
   H2O + 6-O-trans-methoxy-mycolyl-trehalose 6-phosphate → Phosphate + trehalose-trans-methoxy-mono-mycolate  (cytosol)
   Genes: JBBMFH010000013_1_115

87. 6-O-cis-keto-mycolyl-trehalose-6-phosphatase, EC 3.1.3.12
   H2O + 6-O-cis-keto-mycolyl-trehalose 6-phosphate → Phosphate + trehalose-cis-keto-mono-mycolate  (cytosol)
   Genes: JBBMFH010000013_1_115

88. 6-O-trans-keto-mycolyl-trehalose-6-phosphatase, EC 3.1.3.12
   H2O + 6-O-trans-keto-mycolyl-trehalose 6-phosphate → Phosphate + trehalose-trans-keto-mono-mycolate  (cytosol)
   Genes: JBBMFH010000013_1_115

Subsystem: mycolate biosynthesis